Amino sugar and nucleotide sugar metabolism in Streptococcus pyogenes M1 GAS
Subsystem of 160490.10 (emmamglass/Bacterial_Pathogens_GENRE_Database), a genome-scale metabolic model of Streptococcus pyogenes M1 GAS. It holds 13 reactions and 14 genes.
The model file names no subsystems; reactions are grouped by the subsystem or pathway that their identifiers have in BiGG, VMH, KEGG or MetaCyc, so a group may be only a fragment of its pathway.
Gene identifiers with a prefix, such as spy:SPy_1694, appear to be sequence matches in KEGG and can belong to other species.

reaction | equation | compartment | EC | gene rule | PMID
N-Acetyl-D-glucosamine-6-phosphate amidohydrolase | N-Acetyl-D-glucosamine 6-phosphate + H2O <=> Acetate + D-Glucosamine phosphate | cytosol | 3.5.1.25 | spy:SPy_1694 | -
D-Glucosamine-6-Phosphate Aminohydrolase (Ketol Isomerizing) | H2O + D-Glucosamine phosphate <=> NH3 + 6-O-phosphonato-beta-D-fructofuranose | cytosol | 3.5.99.6 | spy:SPy_1399 | -
Phosphoglucosamine Mutase | D-Glucosamine phosphate <=> D-Glucosamine1-phosphate | cytosol | 5.4.2.10 | spy:SPy_1038 | -
Glucosamine-1-Phosphate N-Acetyltransferase | D-Glucosamine1-phosphate + Acetyl-CoA => CoA + H+ + N-Acetyl-D-glucosamine1-phosphate | cytosol | 2.3.1.157 | spy:SPy_0443 | -
Udp-N-Acetylglucosamine Diphosphorylase | N-Acetyl-D-glucosamine1-phosphate + UTP <=> PPi + UDP-N-acetylglucosamine | cytosol | 2.7.7.23 | spy:SPy_0443 | -
Phosphoenolpyruvate:Udp-N-Acetyl-D-Glucosamine 1-Carboxyvinyl-Transferase | Phosphoenolpyruvate + UDP-N-acetylglucosamine => UDP-N-acetylglucosamine enolpyruvate + Phosphate | cytosol | 2.5.1.7 | spy:SPy_1358 or spy:SPy_0763 | -
UDP-N-acetylmuramate:NADP+ oxidoreductase | NADP + UDP-MurNAc <=> NADPH + H+ + UDP-N-acetylglucosamine enolpyruvate | cytosol | 1.1.1.158, 1.3.1.98 | spy:SPy_1101 | -
UDP-N-acetylmuramate:NADP+ oxidoreductase | UDP-MurNAc + NAD <=> NADH + H+ + UDP-N-acetylglucosamine enolpyruvate | cytosol | 1.1.1.158, 1.3.1.98 | spy:SPy_1101 | -
UDP-N-acetyl-D-glucosamine 2-epimerase | UDP-N-acetylglucosamine <=> UDP-N-acetyl-D-mannosamine | cytosol | 5.1.3.14 | - | -
chitobiose N-acetylglucosaminohydrolase | Chitobiose + H2O <=> 2 N-Acetyl-beta-D-glucosamine | cytosol | 3.2.1.52 | fbe:FF125_09250 or cprv:CYPRO_2013 or stv:V470_10735 | -
N-Acetylneuraminate pyruvate-lyase (N-acetyl-D-mannosamine-forming) | 5-acetamido-3,5-dideoxy-D-glycero-beta-D-galacto-non-2-ulopyranosonate <=> N-Acetyl-D-mannosamine + Pyruvate | cytosol | 4.1.3.3 | spy:SPy_0257 | -
Udp-4-Deoxy-4-Formamido-L-Arabinose:Undecaprenyl-Phosphate 4-Deoxy-4-Formamido-L-Arabinosyltransferase | UDP-L-Ara4FN + H+ + Undecaprenylphosphate <=> Undecaprenyl phosphate alpha-L-Ara4FN + UDP | cytosol | 2.4.2.-, 2.7.8.30 | pmai:CF386_11325 or acii:C4901_01075 | -
N-Acetyl-D-glucosamine 6-phosphate 2-epimerase | N-Acetyl-D-glucosamine 6-phosphate <=> N-Acetylmannosamine 6-phosphate | cytosol | 5.1.3.9 | spy:SPy_0251 | -